Purine synthesis in Streptococcus pneumoniae ST556
Subsystem of AGORA2 Streptococcus pneumoniae ST556, a genome-scale metabolic model of Streptococcus pneumoniae ST556, version 2.01. It holds 11 reactions and 10 genes.

reaction | equation | compartment | EC | gene rule | PMID
ADSL1r: adenylsuccinate lyase | N6-(1,2-Dicarboxyethyl)-AMP <-> AMP + Fumarate | cytosol | 4.3.2.2 | MYY_RS00690 | -
ADSL2r: adenylosuccinate lyase | (S)-2-[5-Amino-1-(5-phospho-D-ribosyl)imidazole-4-carboxamido]succinate <-> 5-Amino-1-(5-Phospho-D-ribosyl)imidazole-4-carboxamide + Fumarate | cytosol | 4.3.2.2 | MYY_RS00690 | -
AICART: Phosphoribosylaminoimidazolecarboxamide Formyltransferase | 10-Formyltetrahydrofolate + 5-Amino-1-(5-Phospho-D-ribosyl)imidazole-4-carboxamide <-> 5-Formamido-1-(5-phospho-D-ribosyl)imidazole-4-carboxamide + 5,6,7,8-Tetrahydrofolate | cytosol | 2.1.2.3 | 1130804.3.130_12.peg | -
IMPC: IMP Cyclohydrolase | H2O + IMP <-> 5-Formamido-1-(5-phospho-D-ribosyl)imidazole-4-carboxamide | cytosol | 2.1.2.3, 3.5.4.10 | 1130804.3.130_12.peg | -
GLUPRT: Glutamine Phosphoribosyldiphosphate Amidotransferase | L-glutamine + H2O + 5-Phospho-alpha-D-ribose 1-diphosphate -> L-glutamate + Diphosphate + 5-Phospho-beta-D-ribosylamine | cytosol | 2.4.2.14 | 1130804.3.127.peg | -
PRAGS: phosphoribosylglycinamide synthetase | ATP + Glycine + 5-Phospho-beta-D-ribosylamine -> ADP + N1-(5-Phospho-D-ribosyl)glycinamide + H+ + phosphate | cytosol | 6.3.4.13 | 1130804.3.131.peg | -
GARFTi: phosphoribosylglycinamide formyltransferase, irreversible | 10-Formyltetrahydrofolate + N1-(5-Phospho-D-ribosyl)glycinamide -> N2-Formyl-N1-(5-phospho-D-ribosyl)glycinamide + H+ + 5,6,7,8-Tetrahydrofolate | cytosol | 2.1.2.2 | 1130804.3.129_3.peg | -
PRFGS: Phosphoribosylformylglycinamidine Synthase | ATP + N2-Formyl-N1-(5-phospho-D-ribosyl)glycinamide + L-glutamine + H2O -> ADP + 2-(Formamido)-N1-(5-phospho-D-ribosyl)acetamidine + L-glutamate + H+ + phosphate | cytosol | 6.3.5.3 | 1130804.3.126_5_6.peg or 1130804.3.126_5_6.peg | -
PRAIS: phosphoribosylaminoimidazole synthase | ATP + 2-(Formamido)-N1-(5-phospho-D-ribosyl)acetamidine -> ADP + 5-amino-1-(5-phospho-D-ribosyl)imidazole + 2 H+ + phosphate | cytosol | 6.3.3.1 | 1130804.3.128_8.peg | -
AIRC4: Phosphoribosylaminoimidazole carboxylase | 5-amino-1-(5-phospho-D-ribosyl)imidazole + ATP + Bicarbonate -> 5-amino-1-(5-phospho-D-ribosyl)imidazole-4-carboxylate + ADP + H+ + phosphate | cytosol | 4.1.1.21 | 1130804.3.134_9.peg | -
PRASCSi: phosphoribosylaminoimidazolesuccinocarboxamide synthase | 5-amino-1-(5-phospho-D-ribosyl)imidazole-4-carboxylate + L-aspartate + ATP -> (S)-2-[5-Amino-1-(5-phospho-D-ribosyl)imidazole-4-carboxamido]succinate + ADP + H+ + phosphate | cytosol | 6.3.2.6 | 1130804.3.124_10.peg or 1130804.3.125_10.peg | -